One subsystem of pairedModel_Abiotrophia_defectiva_ATCC_49176_Acidaminococcus_fermentans_DSM_20731 (dwelkie/iJB785-Matlab-2016-PNAS), a genome-scale metabolic model of Abiotrophia defectiva ATCC 49176: 13 reactions and 12 genes.

reaction | equation | compartment | EC | gene rule | PMID
glutamate racemase | Abiotrophia_defectiva_ATCC_49176_glu_D <=> Abiotrophia_defectiva_ATCC_49176_glu_L | cytosol | - | - | -
glutamine synthetase | Abiotrophia_defectiva_ATCC_49176_atp + Abiotrophia_defectiva_ATCC_49176_nh4 + Abiotrophia_defectiva_ATCC_49176_glu_L => Abiotrophia_defectiva_ATCC_49176_h + Abiotrophia_defectiva_ATCC_49176_pi + Abiotrophia_defectiva_ATCC_49176_adp + Abiotrophia_defectiva_ATCC_49176_gln_L | cytosol | - | 592010.4.peg.1547 | -
L-Glutamate:NADP+ oxidoreductase (transaminating) | Abiotrophia_defectiva_ATCC_49176_nadp + 2 Abiotrophia_defectiva_ATCC_49176_glu_L <=> Abiotrophia_defectiva_ATCC_49176_h + Abiotrophia_defectiva_ATCC_49176_nadph + Abiotrophia_defectiva_ATCC_49176_gln_L + Abiotrophia_defectiva_ATCC_49176_akg | cytosol | - | 592010.4.peg.312 and unknown gene | -
glutamate dehydrogenase (NADP) | Abiotrophia_defectiva_ATCC_49176_nadp + Abiotrophia_defectiva_ATCC_49176_h2o + Abiotrophia_defectiva_ATCC_49176_glu_L <=> Abiotrophia_defectiva_ATCC_49176_h + Abiotrophia_defectiva_ATCC_49176_nadph + Abiotrophia_defectiva_ATCC_49176_nh4 + Abiotrophia_defectiva_ATCC_49176_akg | cytosol | - | 592010.4.peg.2827 | -
glutamate synthase (NADPH) | Abiotrophia_defectiva_ATCC_49176_h + Abiotrophia_defectiva_ATCC_49176_nadph + Abiotrophia_defectiva_ATCC_49176_gln_L + Abiotrophia_defectiva_ATCC_49176_akg => Abiotrophia_defectiva_ATCC_49176_nadp + 2 Abiotrophia_defectiva_ATCC_49176_glu_L | cytosol | - | 592010.4.peg.312 | -
Glutamate Decarboxylase | Abiotrophia_defectiva_ATCC_49176_h + Abiotrophia_defectiva_ATCC_49176_glu_L => Abiotrophia_defectiva_ATCC_49176_co2 + Abiotrophia_defectiva_ATCC_49176_4abut | cytosol | - | 592010.4.peg.2857 | -
glutamate racemase | Acidaminococcus_fermentans_DSM_20731_glu_D <=> Acidaminococcus_fermentans_DSM_20731_glu_L | cytosol | - | 591001.3.peg.1741 or 591001.3.peg.31 | -
glutamine synthetase | Acidaminococcus_fermentans_DSM_20731_nh4 + Acidaminococcus_fermentans_DSM_20731_glu_L + Acidaminococcus_fermentans_DSM_20731_atp => Acidaminococcus_fermentans_DSM_20731_h + Acidaminococcus_fermentans_DSM_20731_pi + Acidaminococcus_fermentans_DSM_20731_adp + Acidaminococcus_fermentans_DSM_20731_gln_L | cytosol | - | 591001.3.peg.1570 | -
glutaminase | Acidaminococcus_fermentans_DSM_20731_h2o + Acidaminococcus_fermentans_DSM_20731_gln_L => Acidaminococcus_fermentans_DSM_20731_nh4 + Acidaminococcus_fermentans_DSM_20731_glu_L | cytosol | - | 591001.3.peg.51 | -
Glutamate Decarboxylase | Acidaminococcus_fermentans_DSM_20731_h + Acidaminococcus_fermentans_DSM_20731_glu_L => Acidaminococcus_fermentans_DSM_20731_co2 + Acidaminococcus_fermentans_DSM_20731_4abut | cytosol | - | g.2555.peg.952 or g.2555.peg.1244 | -
glutamate dehydrogenase (NAD) | Acidaminococcus_fermentans_DSM_20731_h2o + Acidaminococcus_fermentans_DSM_20731_glu_L + Acidaminococcus_fermentans_DSM_20731_nad => Acidaminococcus_fermentans_DSM_20731_h + Acidaminococcus_fermentans_DSM_20731_nh4 + Acidaminococcus_fermentans_DSM_20731_akg + Acidaminococcus_fermentans_DSM_20731_nadh | cytosol | - | 591001.3.peg.1744 | -
glutamate dehydrogenase (NADP) | Acidaminococcus_fermentans_DSM_20731_h2o + Acidaminococcus_fermentans_DSM_20731_nadp + Acidaminococcus_fermentans_DSM_20731_glu_L <=> Acidaminococcus_fermentans_DSM_20731_h + Acidaminococcus_fermentans_DSM_20731_nh4 + Acidaminococcus_fermentans_DSM_20731_nadph + Acidaminococcus_fermentans_DSM_20731_akg | cytosol | - | 591001.3.peg.1744 | -
L-Glutamate:NADP+ oxidoreductase (transaminating) | Acidaminococcus_fermentans_DSM_20731_nadp + 2 Acidaminococcus_fermentans_DSM_20731_glu_L <=> Acidaminococcus_fermentans_DSM_20731_h + Acidaminococcus_fermentans_DSM_20731_nadph + Acidaminococcus_fermentans_DSM_20731_akg + Acidaminococcus_fermentans_DSM_20731_gln_L | cytosol | - | unknown gene and g.2555.peg.1145 | -

Genes: 592010.4.peg.1547, 592010.4.peg.2857, 592010.4.peg.2827, 592010.4.peg.312, 591001.3.peg.1570, g.2555.peg.952, g.2555.peg.1244, 591001.3.peg.1744, 591001.3.peg.51, g.2555.peg.1145, 591001.3.peg.1741, 591001.3.peg.31

Subsystem: Glutamate metabolism